Xenobiotics metabolism in Streptococcus sanguinis SK330
Subsystem of AGORA2 Streptococcus sanguinis SK330, a genome-scale metabolic model of Streptococcus sanguinis SK330, version 2.01. It holds 33 reactions and 28 genes.

1. alcophosphamide:NAD+ oxidoreductase
   Aldophosphamide + H+ + NADH ⇌ Alcophosphamide + NAD+  (cytosol)
   Genes: HMPREF9386_RS07295 or HMPREF9386_RS02700 or WP_002896393.1 or HMPREF9386_RS00805 or HMPREF9386_RS05395

2. 2-carboxybenzaldehyde dehydrogenase
   H2O + NAD+ + o-Formylbenzoic acid ⇌ 2 H+ + NADH + Phthalate  (cytosol)
   Genes: WP_002915184.1 or HMPREF9386_RS08545

3. 2-Hydroxy-6-oxo-6-(2-carboxyphenyl)-hexa-2,4-dienoate hydrolase
   2-Hydroxy-6-oxo-6-(2-carboxyphenyl)-hexa-2,4-dienoate + H2O ⇌ H+ + 2-Oxopent-4-enoate + Phthalate  (cytosol)
   Genes: HMPREF9386_RS05175

4. 2-Hydroxy-6-oxo-(2-aminophenyl)-hexa-2,4-dienoate benzoylhydrolase
   2-Hydroxy-6-oxo-(2-aminophenyl)-hexa-2,4-dienoate + H2O ⇌ anthranilate + H+ + 2-Oxopent-4-enoate  (cytosol)
   Genes: HMPREF9386_RS05175

5. 2-Hydroxy-6-oxo-octa-2,4-dienoate acylhydrolase
   2-Hydroxy-6-oxo-octa-2,4-dienoate + H2O ⇌ H+ + 2-Oxopent-4-enoate + Propionate  (cytosol)
   Genes: HMPREF9386_RS05175

6. cis-3-Chloro-2-propene-1-ol:NAD+ oxidoreductase
   cis-3-Chloro-2-propene-1-ol + NAD+ ⇌ cis-3-Chloroallyl aldehyde + H+ + NADH  (cytosol)
   Genes: HMPREF9386_RS02700 or HMPREF9386_RS07295 or HMPREF9386_RS00805 or WP_002896393.1 or HMPREF9386_RS05395

7. Cyromazine hydrolase
   Cyclopropylmelamine + H2O + H+ ⇌ N-Cyclopropylammeline + Ammonium  (cytosol)
   Genes: HMPREF9386_RS09905

8. N-Cyclopropylammeline Hydrolase
   N-Cyclopropylammeline + H2O + H+ ⇌ N-Cyclopropylammelide + Ammonium  (cytosol)
   Genes: HMPREF9386_RS09905

9. N-Cyclopropylammelide Hydrolase
   N-Cyclopropylammelide + H2O + H+ ⇌ Cyanuric acid + Cyclopropylamine  (cytosol)
   Genes: HMPREF9386_RS09905

10. Dichloromethane chloride-lyase (chloride-hydrolysing)
   Dichloromethane + H2O ⇌ 2 Hydrochloric Acid + formaldehyde  (cytosol)
   Genes: HMPREF9386_RS08625 or WP_032909803.1

11. formaldehyde:NAD+ oxidoreductase (mycothiol-formylating)
   formaldehyde + Mycothiol + NAD+ ⇌ H+ + NADH + S-Formylmycothiol  (cytosol)
   Genes: WP_002915184.1 or HMPREF9386_RS08545

12. 5,6-dihydro-5-fluorouracil amidohydrolase
   5,6-Dihydro-5-fluorouracil + H2O ⇌ alpha-Fluoro-beta-ureidopropionic acid + H+  (cytosol)
   Genes: HMPREF9386_RS09350 or HMPREF9386_RS09340 or HMPREF9386_RS09330 or HMPREF9386_RS06330 or HMPREF9386_RS09335

13. 5-deoxy-5-fluorocytidine aminohydrolase
   5-Deoxy-5-fluorocytidine + H2O + H+ ⇌ 5-Deoxy-5-fluorouridine + Ammonium  (cytosol)
   Genes: HMPREF9386_RS06100

14. 5-fluorouridine monophosphate:diphosphate phospho-alpha-D-ribosyl-transferase
   5-Fluorouracil + H+ + 5-Phospho-alpha-D-ribose 1-diphosphate ⇌ 5-Fluorouridine monophosphate + Diphosphate  (cytosol)
   Genes: purF [WP_002907653.1] or HMPREF9386_RS00615

15. Trichloroethanol:NAD+ Oxidoreductase, EC 1.1.1.1
   Chloral Hydrate + H+ + NADH → Trichloroethanol + H2O + NAD+  (cytosol)
   Genes: HMPREF9386_RS05395 or HMPREF9386_RS00805 or WP_002896393.1 or HMPREF9386_RS02700 or HMPREF9386_RS07295

16. 4-Hydroxymethylsalicylaldehyde: NAD+ Oxidoreductase
   2-Hydroxy-4-hydroxymethyl-benzaldehyde + H2O + NAD+ ⇌ 4-Hydroxymethylsalicylate + 2 H+ + NADH  (cytosol)
   Genes: HMPREF9386_RS08545 or WP_002915184.1

17. 1-Hydroxy-2-naphthaldehyde: NAD+ Oxidoreductase
   1-Hydroxy-2-naphthaldehyde + H2O + NAD+ ⇌ 1-Hydroxy-2-naphthoate + 2 H+ + NADH  (cytosol)
   Genes: HMPREF9386_RS08545 or WP_002915184.1

18. 4-hydroxy-5-phenyltetrahydro-1,3-oxazin-2-one:NAD+ oxidoreductase
   4-Hydroxy-5-phenyltetrahydro-1,3-oxazin-2-one + NAD+ ⇌ 5-Phenyl-1,3-oxazinane-2,4-dione + H+ + NADH  (cytosol)
   Genes: WP_002896393.1 or HMPREF9386_RS00805 or HMPREF9386_RS07295 or HMPREF9386_RS02700 or HMPREF9386_RS05395

19. 4-Isopropenyl-2-oxy-cyclohexanecarboxyl-CoA Hydrolase
   4-Isopropenyl-2-ketocyclohexane-1-carboxyl-CoA + H2O ⇌ 3-Isopropenylpimelyl-CoA + H+  (cytosol)
   Genes: HMPREF9386_RS05175

20. ATP:kanamycin 3-O-phosphotransferase
   ATP + Kanamycin A ⇌ ADP + Kanamycin 3-phosphate  (cytosol)
   Genes: HMPREF9386_RS11460

21. ATP:5-methyldeoxycytidine-5-phosphate phosphotransferase
   ATP + Deoxy-5-methylcytidylate ⇌ 5-Methyldeoxycytidine diphosphate + ADP  (cytosol)
   Genes: pyrH [WP_002894857.1]

22. 3-Methylsalicylaldehyde: NAD+ Oxidoreductase
   H2O + 2-Hydroxy-3-methylbenzaldehyde + NAD+ ⇌ 3-Methylsalicylate + 2 H+ + NADH  (cytosol)
   Genes: HMPREF9386_RS08545 or WP_002915184.1

23. 1-Naphthaldehyde: NAD+ Oxidoreductase
   1-Naphthaldehyde + H2O + NAD+ ⇌ alpha-Naphthoic acid + 2 H+ + NADH  (cytosol)
   Genes: HMPREF9386_RS08545 or WP_002915184.1

24. 2-Naphthaldehyde: NAD+ Oxidoreductase
   2-Naphthaldehyde + H2O + NAD+ ⇌ beta-Naphthoic acid + 2 H+ + NADH  (cytosol)
   Genes: WP_002915184.1 or HMPREF9386_RS08545

25. 6-oxocyclohex-1-ene-1-carbonyl-CoA hydrolase (decyclizing)
   6-Ketoxycyclohex-1-ene-1-carboxyl-CoA + 2 H2O ⇌ 3-Hydroxypimelyl-CoA + H+  (cytosol)
   Genes: HMPREF9386_RS05175

26. 6-Oxo-2-hydroxy-7-(4-chlorophenyl)-3,8,8-trichloroocta-2E,4E,7E-trienoate hydrolase
   6-Oxo-2-hydroxy-7-(4-chlorophenyl)-3,8,8-trichloroocta-2E,4E,7E- trienoate + H2O ⇌ 2-(4-Chlorophenyl)-3,3-dichloropropenoate + H+ + 2-Hydroxy-3-chloropenta-2,4-dienoate  (cytosol)
   Genes: HMPREF9386_RS05175

27. Penicillin hydrolase
   H2O + Penicillin ⇌ H+ + Penicilloic acid  (cytosol)
   Genes: HMPREF9386_RS09335 or HMPREF9386_RS06330 or HMPREF9386_RS09330 or HMPREF9386_RS09340 or HMPREF9386_RS09350

28. Penicillin G Hydrolase
   H2O + Penicillin G → Benzylpenicilloic acid + H+  (cytosol)
   Genes: HMPREF9386_RS06330 or HMPREF9386_RS09335 or HMPREF9386_RS09340 or HMPREF9386_RS09350 or HMPREF9386_RS09330

29. 2-phenyl-1,3-propanediol monocarbamate:NAD+ oxidoreductase
   2-Phenyl-1,3-propanediol monocarbamate + NAD+ ⇌ 3-Carbamoyl-2-phenylpropionaldehyde + H+ + NADH  (cytosol)
   Genes: WP_002896393.1 or HMPREF9386_RS00805 or HMPREF9386_RS07295 or HMPREF9386_RS02700 or HMPREF9386_RS05395

30. Styrene-oxide isomerase
   Styrene oxide ⇌ phenylacetaldehyde  (cytosol)
   Genes: WP_002915895.1 or WP_002915894.1

31. trans-3-Chloro-2-propene-1-ol:NAD+ oxidoreductase
   NAD+ + trans-3-Chloro-2-propene-1-ol ⇌ H+ + NADH + trans-3-Chloroallyl aldehyde  (cytosol)
   Genes: HMPREF9386_RS05395 or HMPREF9386_RS00805 or WP_002896393.1 or HMPREF9386_RS02700 or HMPREF9386_RS07295

32. 6-thioinosine 5-monophosphate:NAD+ oxidoreductase
   6-Thioinosine 5-monophosphate + H2O + NAD+ ⇌ 6-Thioxanthine 5-monophosphate + H+ + NADH  (cytosol)
   Genes: WP_032908038.1

33. ATP:viomycin O-phosphotransferase
   ATP + Viomycin ⇌ ADP + H+ + O-Phosphoviomycin  (cytosol)
   Genes: WP_002915598.1 or HMPREF9386_RS10485 or DQM63_RS01570 [WP_000301974.1] or WP_002914839.1